ME_matrix_GlcAer_WT (opencobra/cobratoolbox): Reactions with no subsystem (part 58 of 494)
Organism: an organism or community that the file does not name
61636 reactions.

- 415 EF-G.GTP + 46 EF-Tu.GTP.ala1-tRNA + 5 EF-Tu.GTP.ala2-tRNA + 12 EF-Tu.GTP.arg1-tRNA + 2 EF-Tu.GTP.argX-tRNA + 8 EF-Tu.GTP.asn1-tRNA + 5 EF-Tu.GTP.asp1-tRNA + 3 EF-Tu.GTP.cysT-tRNA + 10 EF-Tu.GTP.gln1-tRNA + 4 EF-Tu.GTP.gln2-tRNA + 6 EF-Tu.GTP.glu1-tRNA + 37 EF-Tu.GTP.gly1-tRNA + 3 EF-Tu.GTP.glyT-tRNA + 9 EF-Tu.GTP.glyU-tRNA + 5 EF-Tu.GTP.hisR-tRNA + 20 EF-Tu.GTP.ile1-tRNA + EF-Tu.GTP.ile2-tRNA + 35 EF-Tu.GTP.leu1-tRNA + 22 EF-Tu.GTP.leu2-tRNA + 14 EF-Tu.GTP.leuU-tRNA + 2 EF-Tu.GTP.leuW-tRNA + 12 EF-Tu.GTP.leuZ-tRNA + 6 EF-Tu.GTP.lys1-tRNA + 16 EF-Tu.GTP.met1-tRNA + 16 EF-Tu.GTP.phe1-tRNA + 18 EF-Tu.GTP.pro1-tRNA + EF-Tu.GTP.proL-tRNA + 4 EF-Tu.GTP.proM-tRNA + 5 EF-Tu.GTP.ser1-tRNA + EF-Tu.GTP.ser2-tRNA + 6 EF-Tu.GTP.ser3-tRNA + 4 EF-Tu.GTP.serT-tRNA + 11 EF-Tu.GTP.serV-tRNA + 9 EF-Tu.GTP.thr1-tRNA + 10 EF-Tu.GTP.thr3-tRNA + 5 EF-Tu.GTP.thrU-tRNA + 8 EF-Tu.GTP.trpT-tRNA + 6 EF-Tu.GTP.tyr1-tRNA + 21 EF-Tu.GTP.val1-tRNA + 3 EF-Tu.GTP.val2-tRNA + 4 EF-Tu.GTP.val3-tRNA + 2075 mg2 + rib_ini_b0591_1 -> rib_70_elo1_b0591_1_cplx. tl_elo_b0591_1_rib1, no gene assigned.
- 414 H2O + rib_70_elo1_b0591_1_cplx -> 414 EF-G.GDP + 414 EF-Tu.GDP + 46 ala1_tRNA + 5 ala2_tRNA + 12 arg1_tRNA + 2 argX_tRNA + 8 asn1_tRNA + 5 asp1_tRNA + 3 cysT_tRNA + fmet_tRNA + 10 gln1_tRNA + 4 gln2_tRNA + 6 glu1_tRNA + 37 gly1_tRNA + 3 glyT_tRNA + 9 glyU_tRNA + 828 H+ + 5 hisR_tRNA + 20 ile1_tRNA + ile2_tRNA + 35 leu1_tRNA + 22 leu2_tRNA + 14 leuU_tRNA + 2 leuW_tRNA + 12 leuZ_tRNA + 6 lys1_tRNA + 16 met1_tRNA + 2075 mg2 + 16 phe1_tRNA + 828 Phosphate + 18 pro1_tRNA + proL_tRNA + 4 proM_tRNA + rib_70_elo2_b0591_1_cplx + 5 ser1_tRNA + ser2_tRNA + 6 ser3_tRNA + 4 serT_tRNA + 10 serV_tRNA + 9 thr1_tRNA + 10 thr3_tRNA + 5 thrU_tRNA + 8 trpT_tRNA + 6 tyr1_tRNA + 21 val1_tRNA + 3 val2_tRNA + 4 val3_tRNA. tl_elo_b0591_1_rib2, no gene assigned.
- 9960 EF-G.GTP + 1104 EF-Tu.GTP.ala1-tRNA + 120 EF-Tu.GTP.ala2-tRNA + 288 EF-Tu.GTP.arg1-tRNA + 48 EF-Tu.GTP.argX-tRNA + 192 EF-Tu.GTP.asn1-tRNA + 120 EF-Tu.GTP.asp1-tRNA + 72 EF-Tu.GTP.cysT-tRNA + 240 EF-Tu.GTP.gln1-tRNA + 96 EF-Tu.GTP.gln2-tRNA + 144 EF-Tu.GTP.glu1-tRNA + 888 EF-Tu.GTP.gly1-tRNA + 72 EF-Tu.GTP.glyT-tRNA + 216 EF-Tu.GTP.glyU-tRNA + 120 EF-Tu.GTP.hisR-tRNA + 480 EF-Tu.GTP.ile1-tRNA + 24 EF-Tu.GTP.ile2-tRNA + 840 EF-Tu.GTP.leu1-tRNA + 528 EF-Tu.GTP.leu2-tRNA + 336 EF-Tu.GTP.leuU-tRNA + 48 EF-Tu.GTP.leuW-tRNA + 288 EF-Tu.GTP.leuZ-tRNA + 144 EF-Tu.GTP.lys1-tRNA + 384 EF-Tu.GTP.met1-tRNA + 384 EF-Tu.GTP.phe1-tRNA + 432 EF-Tu.GTP.pro1-tRNA + 24 EF-Tu.GTP.proL-tRNA + 96 EF-Tu.GTP.proM-tRNA + 120 EF-Tu.GTP.ser1-tRNA + 24 EF-Tu.GTP.ser2-tRNA + 144 EF-Tu.GTP.ser3-tRNA + 96 EF-Tu.GTP.serT-tRNA + 264 EF-Tu.GTP.serV-tRNA + 216 EF-Tu.GTP.thr1-tRNA + 240 EF-Tu.GTP.thr3-tRNA + 120 EF-Tu.GTP.thrU-tRNA + 192 EF-Tu.GTP.trpT-tRNA + 144 EF-Tu.GTP.tyr1-tRNA + 504 EF-Tu.GTP.val1-tRNA + 72 EF-Tu.GTP.val2-tRNA + 96 EF-Tu.GTP.val3-tRNA + 49800 mg2 + rib_ini_b0591_24 -> rib_70_elo1_b0591_24_cplx. tl_elo_b0591_24_rib1, no gene assigned.
- 9936 H2O + rib_70_elo1_b0591_24_cplx -> 9936 EF-G.GDP + 9936 EF-Tu.GDP + 1104 ala1_tRNA + 120 ala2_tRNA + 288 arg1_tRNA + 48 argX_tRNA + 192 asn1_tRNA + 120 asp1_tRNA + 72 cysT_tRNA + 24 fmet_tRNA + 240 gln1_tRNA + 96 gln2_tRNA + 144 glu1_tRNA + 888 gly1_tRNA + 72 glyT_tRNA + 216 glyU_tRNA + 19872 H+ + 120 hisR_tRNA + 480 ile1_tRNA + 24 ile2_tRNA + 840 leu1_tRNA + 528 leu2_tRNA + 336 leuU_tRNA + 48 leuW_tRNA + 288 leuZ_tRNA + 144 lys1_tRNA + 384 met1_tRNA + 49800 mg2 + 384 phe1_tRNA + 19872 Phosphate + 432 pro1_tRNA + 24 proL_tRNA + 96 proM_tRNA + rib_70_elo2_b0591_24_cplx + 120 ser1_tRNA + 24 ser2_tRNA + 144 ser3_tRNA + 96 serT_tRNA + 240 serV_tRNA + 216 thr1_tRNA + 240 thr3_tRNA + 120 thrU_tRNA + 192 trpT_tRNA + 144 tyr1_tRNA + 504 val1_tRNA + 72 val2_tRNA + 96 val3_tRNA. tl_elo_b0591_24_rib2, no gene assigned.
- 5706 EF-G.GTP + 540 EF-Tu.GTP.ala1-tRNA + 288 EF-Tu.GTP.ala2-tRNA + 162 EF-Tu.GTP.arg1-tRNA + 18 EF-Tu.GTP.argU-tRNA + 18 EF-Tu.GTP.argW-tRNA + 36 EF-Tu.GTP.argX-tRNA + 180 EF-Tu.GTP.asn1-tRNA + 306 EF-Tu.GTP.asp1-tRNA + 270 EF-Tu.GTP.gln1-tRNA + 198 EF-Tu.GTP.gln2-tRNA + 234 EF-Tu.GTP.glu1-tRNA + 216 EF-Tu.GTP.gly1-tRNA + 54 EF-Tu.GTP.glyT-tRNA + 108 EF-Tu.GTP.glyU-tRNA + 90 EF-Tu.GTP.hisR-tRNA + 306 EF-Tu.GTP.ile1-tRNA + 18 EF-Tu.GTP.ile2-tRNA + 360 EF-Tu.GTP.leu1-tRNA + 18 EF-Tu.GTP.leu2-tRNA + 234 EF-Tu.GTP.leuU-tRNA + 36 EF-Tu.GTP.leuW-tRNA + 162 EF-Tu.GTP.leuZ-tRNA + 234 EF-Tu.GTP.lys1-tRNA + 54 EF-Tu.GTP.met1-tRNA + 126 EF-Tu.GTP.phe1-tRNA + 216 EF-Tu.GTP.pro1-tRNA + 18 EF-Tu.GTP.pro2-tRNA + 18 EF-Tu.GTP.proL-tRNA + 18 EF-Tu.GTP.proM-tRNA + 36 EF-Tu.GTP.ser1-tRNA + 36 EF-Tu.GTP.ser3-tRNA + 72 EF-Tu.GTP.serT-tRNA + 216 EF-Tu.GTP.serV-tRNA + 144 EF-Tu.GTP.thr1-tRNA + 54 EF-Tu.GTP.thr2-tRNA + 90 EF-Tu.GTP.thr3-tRNA + 72 EF-Tu.GTP.thrU-tRNA + 72 EF-Tu.GTP.trpT-tRNA + 162 EF-Tu.GTP.tyr1-tRNA + 72 EF-Tu.GTP.val1-tRNA + 72 EF-Tu.GTP.val2-tRNA + 72 EF-Tu.GTP.val3-tRNA + 28530 mg2 + rib_ini_b0592_18 -> rib_70_elo1_b0592_18_cplx. tl_elo_b0592_18_rib1, no gene assigned.
- 5688 H2O + rib_70_elo1_b0592_18_cplx -> 5688 EF-G.GDP + 5688 EF-Tu.GDP + 540 ala1_tRNA + 288 ala2_tRNA + 162 arg1_tRNA + 18 argU_tRNA + 18 argW_tRNA + 36 argX_tRNA + 180 asn1_tRNA + 306 asp1_tRNA + 18 fmet_tRNA + 270 gln1_tRNA + 198 gln2_tRNA + 234 glu1_tRNA + 216 gly1_tRNA + 54 glyT_tRNA + 108 glyU_tRNA + 11376 H+ + 90 hisR_tRNA + 306 ile1_tRNA + 18 ile2_tRNA + 360 leu1_tRNA + 18 leu2_tRNA + 234 leuU_tRNA + 36 leuW_tRNA + 162 leuZ_tRNA + 234 lys1_tRNA + 54 met1_tRNA + 28530 mg2 + 108 phe1_tRNA + 11376 Phosphate + 216 pro1_tRNA + 18 pro2_tRNA + 18 proL_tRNA + 18 proM_tRNA + rib_70_elo2_b0592_18_cplx + 36 ser1_tRNA + 36 ser3_tRNA + 72 serT_tRNA + 216 serV_tRNA + 144 thr1_tRNA + 54 thr2_tRNA + 90 thr3_tRNA + 72 thrU_tRNA + 72 trpT_tRNA + 162 tyr1_tRNA + 72 val1_tRNA + 72 val2_tRNA + 72 val3_tRNA. tl_elo_b0592_18_rib2, no gene assigned.
- 317 EF-G.GTP + 30 EF-Tu.GTP.ala1-tRNA + 16 EF-Tu.GTP.ala2-tRNA + 9 EF-Tu.GTP.arg1-tRNA + EF-Tu.GTP.argU-tRNA + EF-Tu.GTP.argW-tRNA + 2 EF-Tu.GTP.argX-tRNA + 10 EF-Tu.GTP.asn1-tRNA + 17 EF-Tu.GTP.asp1-tRNA + 15 EF-Tu.GTP.gln1-tRNA + 11 EF-Tu.GTP.gln2-tRNA + 13 EF-Tu.GTP.glu1-tRNA + 12 EF-Tu.GTP.gly1-tRNA + 3 EF-Tu.GTP.glyT-tRNA + 6 EF-Tu.GTP.glyU-tRNA + 5 EF-Tu.GTP.hisR-tRNA + 17 EF-Tu.GTP.ile1-tRNA + EF-Tu.GTP.ile2-tRNA + 20 EF-Tu.GTP.leu1-tRNA + EF-Tu.GTP.leu2-tRNA + 13 EF-Tu.GTP.leuU-tRNA + 2 EF-Tu.GTP.leuW-tRNA + 9 EF-Tu.GTP.leuZ-tRNA + 13 EF-Tu.GTP.lys1-tRNA + 3 EF-Tu.GTP.met1-tRNA + 7 EF-Tu.GTP.phe1-tRNA + 12 EF-Tu.GTP.pro1-tRNA + EF-Tu.GTP.pro2-tRNA + EF-Tu.GTP.proL-tRNA + EF-Tu.GTP.proM-tRNA + 2 EF-Tu.GTP.ser1-tRNA + 2 EF-Tu.GTP.ser3-tRNA + 4 EF-Tu.GTP.serT-tRNA + 12 EF-Tu.GTP.serV-tRNA + 8 EF-Tu.GTP.thr1-tRNA + 3 EF-Tu.GTP.thr2-tRNA + 5 EF-Tu.GTP.thr3-tRNA + 4 EF-Tu.GTP.thrU-tRNA + 4 EF-Tu.GTP.trpT-tRNA + 9 EF-Tu.GTP.tyr1-tRNA + 4 EF-Tu.GTP.val1-tRNA + 4 EF-Tu.GTP.val2-tRNA + 4 EF-Tu.GTP.val3-tRNA + 1585 mg2 + rib_ini_b0592_1 -> rib_70_elo1_b0592_1_cplx. tl_elo_b0592_1_rib1, no gene assigned.
- 316 H2O + rib_70_elo1_b0592_1_cplx -> 316 EF-G.GDP + 316 EF-Tu.GDP + 30 ala1_tRNA + 16 ala2_tRNA + 9 arg1_tRNA + argU_tRNA + argW_tRNA + 2 argX_tRNA + 10 asn1_tRNA + 17 asp1_tRNA + fmet_tRNA + 15 gln1_tRNA + 11 gln2_tRNA + 13 glu1_tRNA + 12 gly1_tRNA + 3 glyT_tRNA + 6 glyU_tRNA + 632 H+ + 5 hisR_tRNA + 17 ile1_tRNA + ile2_tRNA + 20 leu1_tRNA + leu2_tRNA + 13 leuU_tRNA + 2 leuW_tRNA + 9 leuZ_tRNA + 13 lys1_tRNA + 3 met1_tRNA + 1585 mg2 + 6 phe1_tRNA + 632 Phosphate + 12 pro1_tRNA + pro2_tRNA + proL_tRNA + proM_tRNA + rib_70_elo2_b0592_1_cplx + 2 ser1_tRNA + 2 ser3_tRNA + 4 serT_tRNA + 12 serV_tRNA + 8 thr1_tRNA + 3 thr2_tRNA + 5 thr3_tRNA + 4 thrU_tRNA + 4 trpT_tRNA + 9 tyr1_tRNA + 4 val1_tRNA + 4 val2_tRNA + 4 val3_tRNA. tl_elo_b0592_1_rib2, no gene assigned.
- 2853 EF-G.GTP + 270 EF-Tu.GTP.ala1-tRNA + 144 EF-Tu.GTP.ala2-tRNA + 81 EF-Tu.GTP.arg1-tRNA + 9 EF-Tu.GTP.argU-tRNA + 9 EF-Tu.GTP.argW-tRNA + 18 EF-Tu.GTP.argX-tRNA + 90 EF-Tu.GTP.asn1-tRNA + 153 EF-Tu.GTP.asp1-tRNA + 135 EF-Tu.GTP.gln1-tRNA + 99 EF-Tu.GTP.gln2-tRNA + 117 EF-Tu.GTP.glu1-tRNA + 108 EF-Tu.GTP.gly1-tRNA + 27 EF-Tu.GTP.glyT-tRNA + 54 EF-Tu.GTP.glyU-tRNA + 45 EF-Tu.GTP.hisR-tRNA + 153 EF-Tu.GTP.ile1-tRNA + 9 EF-Tu.GTP.ile2-tRNA + 180 EF-Tu.GTP.leu1-tRNA + 9 EF-Tu.GTP.leu2-tRNA + 117 EF-Tu.GTP.leuU-tRNA + 18 EF-Tu.GTP.leuW-tRNA + 81 EF-Tu.GTP.leuZ-tRNA + 117 EF-Tu.GTP.lys1-tRNA + 27 EF-Tu.GTP.met1-tRNA + 63 EF-Tu.GTP.phe1-tRNA + 108 EF-Tu.GTP.pro1-tRNA + 9 EF-Tu.GTP.pro2-tRNA + 9 EF-Tu.GTP.proL-tRNA + 9 EF-Tu.GTP.proM-tRNA + 18 EF-Tu.GTP.ser1-tRNA + 18 EF-Tu.GTP.ser3-tRNA + 36 EF-Tu.GTP.serT-tRNA + 108 EF-Tu.GTP.serV-tRNA + 72 EF-Tu.GTP.thr1-tRNA + 27 EF-Tu.GTP.thr2-tRNA + 45 EF-Tu.GTP.thr3-tRNA + 36 EF-Tu.GTP.thrU-tRNA + 36 EF-Tu.GTP.trpT-tRNA + 81 EF-Tu.GTP.tyr1-tRNA + 36 EF-Tu.GTP.val1-tRNA + 36 EF-Tu.GTP.val2-tRNA + 36 EF-Tu.GTP.val3-tRNA + 14265 mg2 + rib_ini_b0592_9 -> rib_70_elo1_b0592_9_cplx. tl_elo_b0592_9_rib1, no gene assigned.
- 2844 H2O + rib_70_elo1_b0592_9_cplx -> 2844 EF-G.GDP + 2844 EF-Tu.GDP + 270 ala1_tRNA + 144 ala2_tRNA + 81 arg1_tRNA + 9 argU_tRNA + 9 argW_tRNA + 18 argX_tRNA + 90 asn1_tRNA + 153 asp1_tRNA + 9 fmet_tRNA + 135 gln1_tRNA + 99 gln2_tRNA + 117 glu1_tRNA + 108 gly1_tRNA + 27 glyT_tRNA + 54 glyU_tRNA + 5688 H+ + 45 hisR_tRNA + 153 ile1_tRNA + 9 ile2_tRNA + 180 leu1_tRNA + 9 leu2_tRNA + 117 leuU_tRNA + 18 leuW_tRNA + 81 leuZ_tRNA + 117 lys1_tRNA + 27 met1_tRNA + 14265 mg2 + 54 phe1_tRNA + 5688 Phosphate + 108 pro1_tRNA + 9 pro2_tRNA + 9 proL_tRNA + 9 proM_tRNA + rib_70_elo2_b0592_9_cplx + 18 ser1_tRNA + 18 ser3_tRNA + 36 serT_tRNA + 108 serV_tRNA + 72 thr1_tRNA + 27 thr2_tRNA + 45 thr3_tRNA + 36 thrU_tRNA + 36 trpT_tRNA + 81 tyr1_tRNA + 36 val1_tRNA + 36 val2_tRNA + 36 val3_tRNA. tl_elo_b0592_9_rib2, no gene assigned.
- 4290 EF-G.GTP + 286 EF-Tu.GTP.ala1-tRNA + 165 EF-Tu.GTP.ala2-tRNA + 253 EF-Tu.GTP.arg1-tRNA + 33 EF-Tu.GTP.argX-tRNA + 132 EF-Tu.GTP.asn1-tRNA + 187 EF-Tu.GTP.asp1-tRNA + 44 EF-Tu.GTP.cysT-tRNA + 187 EF-Tu.GTP.gln1-tRNA + 55 EF-Tu.GTP.gln2-tRNA + 319 EF-Tu.GTP.glu1-tRNA + 176 EF-Tu.GTP.gly1-tRNA + 33 EF-Tu.GTP.glyT-tRNA + 44 EF-Tu.GTP.glyU-tRNA + 88 EF-Tu.GTP.hisR-tRNA + 154 EF-Tu.GTP.ile1-tRNA + 275 EF-Tu.GTP.leu1-tRNA + 77 EF-Tu.GTP.leu2-tRNA + 66 EF-Tu.GTP.leuU-tRNA + 11 EF-Tu.GTP.leuW-tRNA + 22 EF-Tu.GTP.leuZ-tRNA + 121 EF-Tu.GTP.lys1-tRNA + 66 EF-Tu.GTP.met1-tRNA + 220 EF-Tu.GTP.phe1-tRNA + 165 EF-Tu.GTP.pro1-tRNA + 44 EF-Tu.GTP.pro2-tRNA + 66 EF-Tu.GTP.proL-tRNA + 22 EF-Tu.GTP.proM-tRNA + 55 EF-Tu.GTP.ser1-tRNA + 33 EF-Tu.GTP.ser2-tRNA + 88 EF-Tu.GTP.ser3-tRNA + 55 EF-Tu.GTP.serT-tRNA + 121 EF-Tu.GTP.serV-tRNA + 110 EF-Tu.GTP.thr1-tRNA + 44 EF-Tu.GTP.thr2-tRNA + 77 EF-Tu.GTP.thr3-tRNA + 22 EF-Tu.GTP.thrU-tRNA + 55 EF-Tu.GTP.trpT-tRNA + 33 EF-Tu.GTP.tyr1-tRNA + 176 EF-Tu.GTP.val1-tRNA + 44 EF-Tu.GTP.val2-tRNA + 66 EF-Tu.GTP.val3-tRNA + 21450 mg2 + rib_ini_b0593_11 -> rib_70_elo1_b0593_11_cplx. tl_elo_b0593_11_rib1, no gene assigned.
- 4279 H2O + rib_70_elo1_b0593_11_cplx -> 4279 EF-G.GDP + 4279 EF-Tu.GDP + 286 ala1_tRNA + 165 ala2_tRNA + 253 arg1_tRNA + 33 argX_tRNA + 132 asn1_tRNA + 187 asp1_tRNA + 44 cysT_tRNA + 11 fmet_tRNA + 187 gln1_tRNA + 55 gln2_tRNA + 319 glu1_tRNA + 176 gly1_tRNA + 33 glyT_tRNA + 44 glyU_tRNA + 8558 H+ + 77 hisR_tRNA + 154 ile1_tRNA + 275 leu1_tRNA + 77 leu2_tRNA + 66 leuU_tRNA + 11 leuW_tRNA + 22 leuZ_tRNA + 121 lys1_tRNA + 66 met1_tRNA + 21450 mg2 + 220 phe1_tRNA + 8558 Phosphate + 165 pro1_tRNA + 44 pro2_tRNA + 66 proL_tRNA + 22 proM_tRNA + rib_70_elo2_b0593_11_cplx + 55 ser1_tRNA + 33 ser2_tRNA + 88 ser3_tRNA + 55 serT_tRNA + 121 serV_tRNA + 110 thr1_tRNA + 44 thr2_tRNA + 77 thr3_tRNA + 22 thrU_tRNA + 55 trpT_tRNA + 33 tyr1_tRNA + 176 val1_tRNA + 44 val2_tRNA + 66 val3_tRNA. tl_elo_b0593_11_rib2, no gene assigned.
- 390 EF-G.GTP + 26 EF-Tu.GTP.ala1-tRNA + 15 EF-Tu.GTP.ala2-tRNA + 23 EF-Tu.GTP.arg1-tRNA + 3 EF-Tu.GTP.argX-tRNA + 12 EF-Tu.GTP.asn1-tRNA + 17 EF-Tu.GTP.asp1-tRNA + 4 EF-Tu.GTP.cysT-tRNA + 17 EF-Tu.GTP.gln1-tRNA + 5 EF-Tu.GTP.gln2-tRNA + 29 EF-Tu.GTP.glu1-tRNA + 16 EF-Tu.GTP.gly1-tRNA + 3 EF-Tu.GTP.glyT-tRNA + 4 EF-Tu.GTP.glyU-tRNA + 8 EF-Tu.GTP.hisR-tRNA + 14 EF-Tu.GTP.ile1-tRNA + 25 EF-Tu.GTP.leu1-tRNA + 7 EF-Tu.GTP.leu2-tRNA + 6 EF-Tu.GTP.leuU-tRNA + EF-Tu.GTP.leuW-tRNA + 2 EF-Tu.GTP.leuZ-tRNA + 11 EF-Tu.GTP.lys1-tRNA + 6 EF-Tu.GTP.met1-tRNA + 20 EF-Tu.GTP.phe1-tRNA + 15 EF-Tu.GTP.pro1-tRNA + 4 EF-Tu.GTP.pro2-tRNA + 6 EF-Tu.GTP.proL-tRNA + 2 EF-Tu.GTP.proM-tRNA + 5 EF-Tu.GTP.ser1-tRNA + 3 EF-Tu.GTP.ser2-tRNA + 8 EF-Tu.GTP.ser3-tRNA + 5 EF-Tu.GTP.serT-tRNA + 11 EF-Tu.GTP.serV-tRNA + 10 EF-Tu.GTP.thr1-tRNA + 4 EF-Tu.GTP.thr2-tRNA + 7 EF-Tu.GTP.thr3-tRNA + 2 EF-Tu.GTP.thrU-tRNA + 5 EF-Tu.GTP.trpT-tRNA + 3 EF-Tu.GTP.tyr1-tRNA + 16 EF-Tu.GTP.val1-tRNA + 4 EF-Tu.GTP.val2-tRNA + 6 EF-Tu.GTP.val3-tRNA + 1950 mg2 + rib_ini_b0593_1 -> rib_70_elo1_b0593_1_cplx. tl_elo_b0593_1_rib1, no gene assigned.
- 389 H2O + rib_70_elo1_b0593_1_cplx -> 389 EF-G.GDP + 389 EF-Tu.GDP + 26 ala1_tRNA + 15 ala2_tRNA + 23 arg1_tRNA + 3 argX_tRNA + 12 asn1_tRNA + 17 asp1_tRNA + 4 cysT_tRNA + fmet_tRNA + 17 gln1_tRNA + 5 gln2_tRNA + 29 glu1_tRNA + 16 gly1_tRNA + 3 glyT_tRNA + 4 glyU_tRNA + 778 H+ + 7 hisR_tRNA + 14 ile1_tRNA + 25 leu1_tRNA + 7 leu2_tRNA + 6 leuU_tRNA + leuW_tRNA + 2 leuZ_tRNA + 11 lys1_tRNA + 6 met1_tRNA + 1950 mg2 + 20 phe1_tRNA + 778 Phosphate + 15 pro1_tRNA + 4 pro2_tRNA + 6 proL_tRNA + 2 proM_tRNA + rib_70_elo2_b0593_1_cplx + 5 ser1_tRNA + 3 ser2_tRNA + 8 ser3_tRNA + 5 serT_tRNA + 11 serV_tRNA + 10 thr1_tRNA + 4 thr2_tRNA + 7 thr3_tRNA + 2 thrU_tRNA + 5 trpT_tRNA + 3 tyr1_tRNA + 16 val1_tRNA + 4 val2_tRNA + 6 val3_tRNA. tl_elo_b0593_1_rib2, no gene assigned.
- 8970 EF-G.GTP + 598 EF-Tu.GTP.ala1-tRNA + 345 EF-Tu.GTP.ala2-tRNA + 529 EF-Tu.GTP.arg1-tRNA + 69 EF-Tu.GTP.argX-tRNA + 276 EF-Tu.GTP.asn1-tRNA + 391 EF-Tu.GTP.asp1-tRNA + 92 EF-Tu.GTP.cysT-tRNA + 391 EF-Tu.GTP.gln1-tRNA + 115 EF-Tu.GTP.gln2-tRNA + 667 EF-Tu.GTP.glu1-tRNA + 368 EF-Tu.GTP.gly1-tRNA + 69 EF-Tu.GTP.glyT-tRNA + 92 EF-Tu.GTP.glyU-tRNA + 184 EF-Tu.GTP.hisR-tRNA + 322 EF-Tu.GTP.ile1-tRNA + 575 EF-Tu.GTP.leu1-tRNA + 161 EF-Tu.GTP.leu2-tRNA + 138 EF-Tu.GTP.leuU-tRNA + 23 EF-Tu.GTP.leuW-tRNA + 46 EF-Tu.GTP.leuZ-tRNA + 253 EF-Tu.GTP.lys1-tRNA + 138 EF-Tu.GTP.met1-tRNA + 460 EF-Tu.GTP.phe1-tRNA + 345 EF-Tu.GTP.pro1-tRNA + 92 EF-Tu.GTP.pro2-tRNA + 138 EF-Tu.GTP.proL-tRNA + 46 EF-Tu.GTP.proM-tRNA + 115 EF-Tu.GTP.ser1-tRNA + 69 EF-Tu.GTP.ser2-tRNA + 184 EF-Tu.GTP.ser3-tRNA + 115 EF-Tu.GTP.serT-tRNA + 253 EF-Tu.GTP.serV-tRNA + 230 EF-Tu.GTP.thr1-tRNA + 92 EF-Tu.GTP.thr2-tRNA + 161 EF-Tu.GTP.thr3-tRNA + 46 EF-Tu.GTP.thrU-tRNA + 115 EF-Tu.GTP.trpT-tRNA + 69 EF-Tu.GTP.tyr1-tRNA + 368 EF-Tu.GTP.val1-tRNA + 92 EF-Tu.GTP.val2-tRNA + 138 EF-Tu.GTP.val3-tRNA + 44850 mg2 + rib_ini_b0593_23 -> rib_70_elo1_b0593_23_cplx. tl_elo_b0593_23_rib1, no gene assigned.
- 8947 H2O + rib_70_elo1_b0593_23_cplx -> 8947 EF-G.GDP + 8947 EF-Tu.GDP + 598 ala1_tRNA + 345 ala2_tRNA + 529 arg1_tRNA + 69 argX_tRNA + 276 asn1_tRNA + 391 asp1_tRNA + 92 cysT_tRNA + 23 fmet_tRNA + 391 gln1_tRNA + 115 gln2_tRNA + 667 glu1_tRNA + 368 gly1_tRNA + 69 glyT_tRNA + 92 glyU_tRNA + 17894 H+ + 161 hisR_tRNA + 322 ile1_tRNA + 575 leu1_tRNA + 161 leu2_tRNA + 138 leuU_tRNA + 23 leuW_tRNA + 46 leuZ_tRNA + 253 lys1_tRNA + 138 met1_tRNA + 44850 mg2 + 460 phe1_tRNA + 17894 Phosphate + 345 pro1_tRNA + 92 pro2_tRNA + 138 proL_tRNA + 46 proM_tRNA + rib_70_elo2_b0593_23_cplx + 115 ser1_tRNA + 69 ser2_tRNA + 184 ser3_tRNA + 115 serT_tRNA + 253 serV_tRNA + 230 thr1_tRNA + 92 thr2_tRNA + 161 thr3_tRNA + 46 thrU_tRNA + 115 trpT_tRNA + 69 tyr1_tRNA + 368 val1_tRNA + 92 val2_tRNA + 138 val3_tRNA. tl_elo_b0593_23_rib2, no gene assigned.
- 8025 EF-G.GTP + 570 EF-Tu.GTP.ala1-tRNA + 315 EF-Tu.GTP.ala2-tRNA + 450 EF-Tu.GTP.arg1-tRNA + 45 EF-Tu.GTP.argX-tRNA + 255 EF-Tu.GTP.asn1-tRNA + 405 EF-Tu.GTP.asp1-tRNA + 135 EF-Tu.GTP.cysT-tRNA + 360 EF-Tu.GTP.gln1-tRNA + 90 EF-Tu.GTP.gln2-tRNA + 540 EF-Tu.GTP.glu1-tRNA + 375 EF-Tu.GTP.gly1-tRNA + 75 EF-Tu.GTP.glyT-tRNA + 90 EF-Tu.GTP.glyU-tRNA + 180 EF-Tu.GTP.hisR-tRNA + 405 EF-Tu.GTP.ile1-tRNA + 540 EF-Tu.GTP.leu1-tRNA + 135 EF-Tu.GTP.leu2-tRNA + 165 EF-Tu.GTP.leuU-tRNA + 60 EF-Tu.GTP.leuZ-tRNA + 240 EF-Tu.GTP.lys1-tRNA + 90 EF-Tu.GTP.met1-tRNA + 285 EF-Tu.GTP.phe1-tRNA + 210 EF-Tu.GTP.pro1-tRNA + 30 EF-Tu.GTP.pro2-tRNA + 60 EF-Tu.GTP.proL-tRNA + 135 EF-Tu.GTP.proM-tRNA + 60 EF-Tu.GTP.ser1-tRNA + 30 EF-Tu.GTP.ser2-tRNA + 45 EF-Tu.GTP.ser3-tRNA + 60 EF-Tu.GTP.serT-tRNA + 315 EF-Tu.GTP.serV-tRNA + 180 EF-Tu.GTP.thr1-tRNA + 45 EF-Tu.GTP.thr2-tRNA + 90 EF-Tu.GTP.thr3-tRNA + 60 EF-Tu.GTP.thrU-tRNA + 75 EF-Tu.GTP.trpT-tRNA + 300 EF-Tu.GTP.tyr1-tRNA + 285 EF-Tu.GTP.val1-tRNA + 135 EF-Tu.GTP.val2-tRNA + 105 EF-Tu.GTP.val3-tRNA + 40125 mg2 + rib_ini_b0594_15 -> rib_70_elo1_b0594_15_cplx. tl_elo_b0594_15_rib1, no gene assigned.
- 8010 H2O + rib_70_elo1_b0594_15_cplx -> 8010 EF-G.GDP + 8010 EF-Tu.GDP + 570 ala1_tRNA + 300 ala2_tRNA + 450 arg1_tRNA + 45 argX_tRNA + 255 asn1_tRNA + 405 asp1_tRNA + 135 cysT_tRNA + 15 fmet_tRNA + 360 gln1_tRNA + 90 gln2_tRNA + 540 glu1_tRNA + 375 gly1_tRNA + 75 glyT_tRNA + 90 glyU_tRNA + 16020 H+ + 180 hisR_tRNA + 405 ile1_tRNA + 540 leu1_tRNA + 135 leu2_tRNA + 165 leuU_tRNA + 60 leuZ_tRNA + 240 lys1_tRNA + 90 met1_tRNA + 40125 mg2 + 285 phe1_tRNA + 16020 Phosphate + 210 pro1_tRNA + 30 pro2_tRNA + 60 proL_tRNA + 135 proM_tRNA + rib_70_elo2_b0594_15_cplx + 60 ser1_tRNA + 30 ser2_tRNA + 45 ser3_tRNA + 60 serT_tRNA + 315 serV_tRNA + 180 thr1_tRNA + 45 thr2_tRNA + 90 thr3_tRNA + 60 thrU_tRNA + 75 trpT_tRNA + 300 tyr1_tRNA + 285 val1_tRNA + 135 val2_tRNA + 105 val3_tRNA. tl_elo_b0594_15_rib2, no gene assigned.
- 535 EF-G.GTP + 38 EF-Tu.GTP.ala1-tRNA + 21 EF-Tu.GTP.ala2-tRNA + 30 EF-Tu.GTP.arg1-tRNA + 3 EF-Tu.GTP.argX-tRNA + 17 EF-Tu.GTP.asn1-tRNA + 27 EF-Tu.GTP.asp1-tRNA + 9 EF-Tu.GTP.cysT-tRNA + 24 EF-Tu.GTP.gln1-tRNA + 6 EF-Tu.GTP.gln2-tRNA + 36 EF-Tu.GTP.glu1-tRNA + 25 EF-Tu.GTP.gly1-tRNA + 5 EF-Tu.GTP.glyT-tRNA + 6 EF-Tu.GTP.glyU-tRNA + 12 EF-Tu.GTP.hisR-tRNA + 27 EF-Tu.GTP.ile1-tRNA + 36 EF-Tu.GTP.leu1-tRNA + 9 EF-Tu.GTP.leu2-tRNA + 11 EF-Tu.GTP.leuU-tRNA + 4 EF-Tu.GTP.leuZ-tRNA + 16 EF-Tu.GTP.lys1-tRNA + 6 EF-Tu.GTP.met1-tRNA + 19 EF-Tu.GTP.phe1-tRNA + 14 EF-Tu.GTP.pro1-tRNA + 2 EF-Tu.GTP.pro2-tRNA + 4 EF-Tu.GTP.proL-tRNA + 9 EF-Tu.GTP.proM-tRNA + 4 EF-Tu.GTP.ser1-tRNA + 2 EF-Tu.GTP.ser2-tRNA + 3 EF-Tu.GTP.ser3-tRNA + 4 EF-Tu.GTP.serT-tRNA + 21 EF-Tu.GTP.serV-tRNA + 12 EF-Tu.GTP.thr1-tRNA + 3 EF-Tu.GTP.thr2-tRNA + 6 EF-Tu.GTP.thr3-tRNA + 4 EF-Tu.GTP.thrU-tRNA + 5 EF-Tu.GTP.trpT-tRNA + 20 EF-Tu.GTP.tyr1-tRNA + 19 EF-Tu.GTP.val1-tRNA + 9 EF-Tu.GTP.val2-tRNA + 7 EF-Tu.GTP.val3-tRNA + 2675 mg2 + rib_ini_b0594_1 -> rib_70_elo1_b0594_1_cplx. tl_elo_b0594_1_rib1, no gene assigned.
- 534 H2O + rib_70_elo1_b0594_1_cplx -> 534 EF-G.GDP + 534 EF-Tu.GDP + 38 ala1_tRNA + 20 ala2_tRNA + 30 arg1_tRNA + 3 argX_tRNA + 17 asn1_tRNA + 27 asp1_tRNA + 9 cysT_tRNA + fmet_tRNA + 24 gln1_tRNA + 6 gln2_tRNA + 36 glu1_tRNA + 25 gly1_tRNA + 5 glyT_tRNA + 6 glyU_tRNA + 1068 H+ + 12 hisR_tRNA + 27 ile1_tRNA + 36 leu1_tRNA + 9 leu2_tRNA + 11 leuU_tRNA + 4 leuZ_tRNA + 16 lys1_tRNA + 6 met1_tRNA + 2675 mg2 + 19 phe1_tRNA + 1068 Phosphate + 14 pro1_tRNA + 2 pro2_tRNA + 4 proL_tRNA + 9 proM_tRNA + rib_70_elo2_b0594_1_cplx + 4 ser1_tRNA + 2 ser2_tRNA + 3 ser3_tRNA + 4 serT_tRNA + 21 serV_tRNA + 12 thr1_tRNA + 3 thr2_tRNA + 6 thr3_tRNA + 4 thrU_tRNA + 5 trpT_tRNA + 20 tyr1_tRNA + 19 val1_tRNA + 9 val2_tRNA + 7 val3_tRNA. tl_elo_b0594_1_rib2, no gene assigned.
- 16585 EF-G.GTP + 1178 EF-Tu.GTP.ala1-tRNA + 651 EF-Tu.GTP.ala2-tRNA + 930 EF-Tu.GTP.arg1-tRNA + 93 EF-Tu.GTP.argX-tRNA + 527 EF-Tu.GTP.asn1-tRNA + 837 EF-Tu.GTP.asp1-tRNA + 279 EF-Tu.GTP.cysT-tRNA + 744 EF-Tu.GTP.gln1-tRNA + 186 EF-Tu.GTP.gln2-tRNA + 1116 EF-Tu.GTP.glu1-tRNA + 775 EF-Tu.GTP.gly1-tRNA + 155 EF-Tu.GTP.glyT-tRNA + 186 EF-Tu.GTP.glyU-tRNA + 372 EF-Tu.GTP.hisR-tRNA + 837 EF-Tu.GTP.ile1-tRNA + 1116 EF-Tu.GTP.leu1-tRNA + 279 EF-Tu.GTP.leu2-tRNA + 341 EF-Tu.GTP.leuU-tRNA + 124 EF-Tu.GTP.leuZ-tRNA + 496 EF-Tu.GTP.lys1-tRNA + 186 EF-Tu.GTP.met1-tRNA + 589 EF-Tu.GTP.phe1-tRNA + 434 EF-Tu.GTP.pro1-tRNA + 62 EF-Tu.GTP.pro2-tRNA + 124 EF-Tu.GTP.proL-tRNA + 279 EF-Tu.GTP.proM-tRNA + 124 EF-Tu.GTP.ser1-tRNA + 62 EF-Tu.GTP.ser2-tRNA + 93 EF-Tu.GTP.ser3-tRNA + 124 EF-Tu.GTP.serT-tRNA + 651 EF-Tu.GTP.serV-tRNA + 372 EF-Tu.GTP.thr1-tRNA + 93 EF-Tu.GTP.thr2-tRNA + 186 EF-Tu.GTP.thr3-tRNA + 124 EF-Tu.GTP.thrU-tRNA + 155 EF-Tu.GTP.trpT-tRNA + 620 EF-Tu.GTP.tyr1-tRNA + 589 EF-Tu.GTP.val1-tRNA + 279 EF-Tu.GTP.val2-tRNA + 217 EF-Tu.GTP.val3-tRNA + 82925 mg2 + rib_ini_b0594_31 -> rib_70_elo1_b0594_31_cplx. tl_elo_b0594_31_rib1, no gene assigned.
- 16554 H2O + rib_70_elo1_b0594_31_cplx -> 16554 EF-G.GDP + 16554 EF-Tu.GDP + 1178 ala1_tRNA + 620 ala2_tRNA + 930 arg1_tRNA + 93 argX_tRNA + 527 asn1_tRNA + 837 asp1_tRNA + 279 cysT_tRNA + 31 fmet_tRNA + 744 gln1_tRNA + 186 gln2_tRNA + 1116 glu1_tRNA + 775 gly1_tRNA + 155 glyT_tRNA + 186 glyU_tRNA + 33108 H+ + 372 hisR_tRNA + 837 ile1_tRNA + 1116 leu1_tRNA + 279 leu2_tRNA + 341 leuU_tRNA + 124 leuZ_tRNA + 496 lys1_tRNA + 186 met1_tRNA + 82925 mg2 + 589 phe1_tRNA + 33108 Phosphate + 434 pro1_tRNA + 62 pro2_tRNA + 124 proL_tRNA + 279 proM_tRNA + rib_70_elo2_b0594_31_cplx + 124 ser1_tRNA + 62 ser2_tRNA + 93 ser3_tRNA + 124 serT_tRNA + 651 serV_tRNA + 372 thr1_tRNA + 93 thr2_tRNA + 186 thr3_tRNA + 124 thrU_tRNA + 155 trpT_tRNA + 620 tyr1_tRNA + 589 val1_tRNA + 279 val2_tRNA + 217 val3_tRNA. tl_elo_b0594_31_rib2, no gene assigned.
- 4544 EF-G.GTP + 320 EF-Tu.GTP.ala1-tRNA + 144 EF-Tu.GTP.ala2-tRNA + 240 EF-Tu.GTP.arg1-tRNA + 32 EF-Tu.GTP.argX-tRNA + 128 EF-Tu.GTP.asn1-tRNA + 432 EF-Tu.GTP.asp1-tRNA + 48 EF-Tu.GTP.cysT-tRNA + 144 EF-Tu.GTP.gln1-tRNA + 48 EF-Tu.GTP.gln2-tRNA + 256 EF-Tu.GTP.glu1-tRNA + 96 EF-Tu.GTP.gly1-tRNA + 32 EF-Tu.GTP.glyT-tRNA + 32 EF-Tu.GTP.glyU-tRNA + 112 EF-Tu.GTP.hisR-tRNA + 240 EF-Tu.GTP.ile1-tRNA + 304 EF-Tu.GTP.leu1-tRNA + 64 EF-Tu.GTP.leu2-tRNA + 16 EF-Tu.GTP.leuU-tRNA + 16 EF-Tu.GTP.leuW-tRNA + 48 EF-Tu.GTP.leuZ-tRNA + 224 EF-Tu.GTP.lys1-tRNA + 208 EF-Tu.GTP.met1-tRNA + 144 EF-Tu.GTP.phe1-tRNA + 208 EF-Tu.GTP.pro1-tRNA + 16 EF-Tu.GTP.pro2-tRNA + 16 EF-Tu.GTP.proL-tRNA + 48 EF-Tu.GTP.proM-tRNA + 32 EF-Tu.GTP.ser1-tRNA + 48 EF-Tu.GTP.ser2-tRNA + 48 EF-Tu.GTP.ser3-tRNA + 96 EF-Tu.GTP.serV-tRNA + 112 EF-Tu.GTP.thr1-tRNA + 16 EF-Tu.GTP.thr2-tRNA + 32 EF-Tu.GTP.thr3-tRNA + 112 EF-Tu.GTP.trpT-tRNA + 144 EF-Tu.GTP.tyr1-tRNA + 224 EF-Tu.GTP.val1-tRNA + 32 EF-Tu.GTP.val2-tRNA + 32 EF-Tu.GTP.val3-tRNA + 22720 mg2 + rib_ini_b0595_16 -> rib_70_elo1_b0595_16_cplx. tl_elo_b0595_16_rib1, no gene assigned.
- 4528 H2O + rib_70_elo1_b0595_16_cplx -> 4528 EF-G.GDP + 4528 EF-Tu.GDP + 320 ala1_tRNA + 144 ala2_tRNA + 240 arg1_tRNA + 32 argX_tRNA + 128 asn1_tRNA + 432 asp1_tRNA + 48 cysT_tRNA + 16 fmet_tRNA + 144 gln1_tRNA + 48 gln2_tRNA + 256 glu1_tRNA + 96 gly1_tRNA + 32 glyT_tRNA + 32 glyU_tRNA + 9056 H+ + 112 hisR_tRNA + 240 ile1_tRNA + 304 leu1_tRNA + 64 leu2_tRNA + 16 leuU_tRNA + 16 leuW_tRNA + 48 leuZ_tRNA + 208 lys1_tRNA + 208 met1_tRNA + 22720 mg2 + 144 phe1_tRNA + 9056 Phosphate + 208 pro1_tRNA + 16 pro2_tRNA + 16 proL_tRNA + 48 proM_tRNA + rib_70_elo2_b0595_16_cplx + 32 ser1_tRNA + 48 ser2_tRNA + 48 ser3_tRNA + 96 serV_tRNA + 112 thr1_tRNA + 16 thr2_tRNA + 32 thr3_tRNA + 112 trpT_tRNA + 144 tyr1_tRNA + 224 val1_tRNA + 32 val2_tRNA + 32 val3_tRNA. tl_elo_b0595_16_rib2, no gene assigned.
- 284 EF-G.GTP + 20 EF-Tu.GTP.ala1-tRNA + 9 EF-Tu.GTP.ala2-tRNA + 15 EF-Tu.GTP.arg1-tRNA + 2 EF-Tu.GTP.argX-tRNA + 8 EF-Tu.GTP.asn1-tRNA + 27 EF-Tu.GTP.asp1-tRNA + 3 EF-Tu.GTP.cysT-tRNA + 9 EF-Tu.GTP.gln1-tRNA + 3 EF-Tu.GTP.gln2-tRNA + 16 EF-Tu.GTP.glu1-tRNA + 6 EF-Tu.GTP.gly1-tRNA + 2 EF-Tu.GTP.glyT-tRNA + 2 EF-Tu.GTP.glyU-tRNA + 7 EF-Tu.GTP.hisR-tRNA + 15 EF-Tu.GTP.ile1-tRNA + 19 EF-Tu.GTP.leu1-tRNA + 4 EF-Tu.GTP.leu2-tRNA + EF-Tu.GTP.leuU-tRNA + EF-Tu.GTP.leuW-tRNA + 3 EF-Tu.GTP.leuZ-tRNA + 14 EF-Tu.GTP.lys1-tRNA + 13 EF-Tu.GTP.met1-tRNA + 9 EF-Tu.GTP.phe1-tRNA + 13 EF-Tu.GTP.pro1-tRNA + EF-Tu.GTP.pro2-tRNA + EF-Tu.GTP.proL-tRNA + 3 EF-Tu.GTP.proM-tRNA + 2 EF-Tu.GTP.ser1-tRNA + 3 EF-Tu.GTP.ser2-tRNA + 3 EF-Tu.GTP.ser3-tRNA + 6 EF-Tu.GTP.serV-tRNA + 7 EF-Tu.GTP.thr1-tRNA + EF-Tu.GTP.thr2-tRNA + 2 EF-Tu.GTP.thr3-tRNA + 7 EF-Tu.GTP.trpT-tRNA + 9 EF-Tu.GTP.tyr1-tRNA + 14 EF-Tu.GTP.val1-tRNA + 2 EF-Tu.GTP.val2-tRNA + 2 EF-Tu.GTP.val3-tRNA + 1420 mg2 + rib_ini_b0595_1 -> rib_70_elo1_b0595_1_cplx. tl_elo_b0595_1_rib1, no gene assigned.
- 283 H2O + rib_70_elo1_b0595_1_cplx -> 283 EF-G.GDP + 283 EF-Tu.GDP + 20 ala1_tRNA + 9 ala2_tRNA + 15 arg1_tRNA + 2 argX_tRNA + 8 asn1_tRNA + 27 asp1_tRNA + 3 cysT_tRNA + fmet_tRNA + 9 gln1_tRNA + 3 gln2_tRNA + 16 glu1_tRNA + 6 gly1_tRNA + 2 glyT_tRNA + 2 glyU_tRNA + 566 H+ + 7 hisR_tRNA + 15 ile1_tRNA + 19 leu1_tRNA + 4 leu2_tRNA + leuU_tRNA + leuW_tRNA + 3 leuZ_tRNA + 13 lys1_tRNA + 13 met1_tRNA + 1420 mg2 + 9 phe1_tRNA + 566 Phosphate + 13 pro1_tRNA + pro2_tRNA + proL_tRNA + 3 proM_tRNA + rib_70_elo2_b0595_1_cplx + 2 ser1_tRNA + 3 ser2_tRNA + 3 ser3_tRNA + 6 serV_tRNA + 7 thr1_tRNA + thr2_tRNA + 2 thr3_tRNA + 7 trpT_tRNA + 9 tyr1_tRNA + 14 val1_tRNA + 2 val2_tRNA + 2 val3_tRNA. tl_elo_b0595_1_rib2, no gene assigned.
- 2272 EF-G.GTP + 160 EF-Tu.GTP.ala1-tRNA + 72 EF-Tu.GTP.ala2-tRNA + 120 EF-Tu.GTP.arg1-tRNA + 16 EF-Tu.GTP.argX-tRNA + 64 EF-Tu.GTP.asn1-tRNA + 216 EF-Tu.GTP.asp1-tRNA + 24 EF-Tu.GTP.cysT-tRNA + 72 EF-Tu.GTP.gln1-tRNA + 24 EF-Tu.GTP.gln2-tRNA + 128 EF-Tu.GTP.glu1-tRNA + 48 EF-Tu.GTP.gly1-tRNA + 16 EF-Tu.GTP.glyT-tRNA + 16 EF-Tu.GTP.glyU-tRNA + 56 EF-Tu.GTP.hisR-tRNA + 120 EF-Tu.GTP.ile1-tRNA + 152 EF-Tu.GTP.leu1-tRNA + 32 EF-Tu.GTP.leu2-tRNA + 8 EF-Tu.GTP.leuU-tRNA + 8 EF-Tu.GTP.leuW-tRNA + 24 EF-Tu.GTP.leuZ-tRNA + 112 EF-Tu.GTP.lys1-tRNA + 104 EF-Tu.GTP.met1-tRNA + 72 EF-Tu.GTP.phe1-tRNA + 104 EF-Tu.GTP.pro1-tRNA + 8 EF-Tu.GTP.pro2-tRNA + 8 EF-Tu.GTP.proL-tRNA + 24 EF-Tu.GTP.proM-tRNA + 16 EF-Tu.GTP.ser1-tRNA + 24 EF-Tu.GTP.ser2-tRNA + 24 EF-Tu.GTP.ser3-tRNA + 48 EF-Tu.GTP.serV-tRNA + 56 EF-Tu.GTP.thr1-tRNA + 8 EF-Tu.GTP.thr2-tRNA + 16 EF-Tu.GTP.thr3-tRNA + 56 EF-Tu.GTP.trpT-tRNA + 72 EF-Tu.GTP.tyr1-tRNA + 112 EF-Tu.GTP.val1-tRNA + 16 EF-Tu.GTP.val2-tRNA + 16 EF-Tu.GTP.val3-tRNA + 11360 mg2 + rib_ini_b0595_8 -> rib_70_elo1_b0595_8_cplx. tl_elo_b0595_8_rib1, no gene assigned.
- 2264 H2O + rib_70_elo1_b0595_8_cplx -> 2264 EF-G.GDP + 2264 EF-Tu.GDP + 160 ala1_tRNA + 72 ala2_tRNA + 120 arg1_tRNA + 16 argX_tRNA + 64 asn1_tRNA + 216 asp1_tRNA + 24 cysT_tRNA + 8 fmet_tRNA + 72 gln1_tRNA + 24 gln2_tRNA + 128 glu1_tRNA + 48 gly1_tRNA + 16 glyT_tRNA + 16 glyU_tRNA + 4528 H+ + 56 hisR_tRNA + 120 ile1_tRNA + 152 leu1_tRNA + 32 leu2_tRNA + 8 leuU_tRNA + 8 leuW_tRNA + 24 leuZ_tRNA + 104 lys1_tRNA + 104 met1_tRNA + 11360 mg2 + 72 phe1_tRNA + 4528 Phosphate + 104 pro1_tRNA + 8 pro2_tRNA + 8 proL_tRNA + 24 proM_tRNA + rib_70_elo2_b0595_8_cplx + 16 ser1_tRNA + 24 ser2_tRNA + 24 ser3_tRNA + 48 serV_tRNA + 56 thr1_tRNA + 8 thr2_tRNA + 16 thr3_tRNA + 56 trpT_tRNA + 72 tyr1_tRNA + 112 val1_tRNA + 16 val2_tRNA + 16 val3_tRNA. tl_elo_b0595_8_rib2, no gene assigned.
- 3458 EF-G.GTP + 378 EF-Tu.GTP.ala1-tRNA + 112 EF-Tu.GTP.ala2-tRNA + 154 EF-Tu.GTP.arg1-tRNA + 14 EF-Tu.GTP.argX-tRNA + 98 EF-Tu.GTP.asn1-tRNA + 210 EF-Tu.GTP.asp1-tRNA + 28 EF-Tu.GTP.cysT-tRNA + 168 EF-Tu.GTP.gln1-tRNA + 84 EF-Tu.GTP.gln2-tRNA + 154 EF-Tu.GTP.glu1-tRNA + 280 EF-Tu.GTP.gly1-tRNA + 28 EF-Tu.GTP.glyT-tRNA + 56 EF-Tu.GTP.glyU-tRNA + 28 EF-Tu.GTP.hisR-tRNA + 154 EF-Tu.GTP.ile1-tRNA + 168 EF-Tu.GTP.leu1-tRNA + 28 EF-Tu.GTP.leu2-tRNA + 56 EF-Tu.GTP.leuU-tRNA + 14 EF-Tu.GTP.leuW-tRNA + 28 EF-Tu.GTP.leuZ-tRNA + 112 EF-Tu.GTP.lys1-tRNA + 70 EF-Tu.GTP.met1-tRNA + 168 EF-Tu.GTP.phe1-tRNA + 28 EF-Tu.GTP.pro1-tRNA + 14 EF-Tu.GTP.pro2-tRNA + 14 EF-Tu.GTP.proL-tRNA + 14 EF-Tu.GTP.proM-tRNA + 28 EF-Tu.GTP.ser1-tRNA + 14 EF-Tu.GTP.ser2-tRNA + 28 EF-Tu.GTP.ser3-tRNA + 14 EF-Tu.GTP.serT-tRNA + 112 EF-Tu.GTP.serV-tRNA + 98 EF-Tu.GTP.thr1-tRNA + 42 EF-Tu.GTP.thr2-tRNA + 84 EF-Tu.GTP.thr3-tRNA + 14 EF-Tu.GTP.thrU-tRNA + 42 EF-Tu.GTP.trpT-tRNA + 42 EF-Tu.GTP.tyr1-tRNA + 112 EF-Tu.GTP.val1-tRNA + 98 EF-Tu.GTP.val2-tRNA + 70 EF-Tu.GTP.val3-tRNA + 17290 mg2 + rib_ini_b0596_14 -> rib_70_elo1_b0596_14_cplx. tl_elo_b0596_14_rib1, no gene assigned.
- 3444 H2O + rib_70_elo1_b0596_14_cplx -> 3444 EF-G.GDP + 3444 EF-Tu.GDP + 364 ala1_tRNA + 112 ala2_tRNA + 154 arg1_tRNA + 14 argX_tRNA + 98 asn1_tRNA + 210 asp1_tRNA + 28 cysT_tRNA + 14 fmet_tRNA + 168 gln1_tRNA + 84 gln2_tRNA + 154 glu1_tRNA + 280 gly1_tRNA + 28 glyT_tRNA + 56 glyU_tRNA + 6888 H+ + 28 hisR_tRNA + 154 ile1_tRNA + 168 leu1_tRNA + 28 leu2_tRNA + 56 leuU_tRNA + 14 leuW_tRNA + 28 leuZ_tRNA + 112 lys1_tRNA + 70 met1_tRNA + 17290 mg2 + 168 phe1_tRNA + 6888 Phosphate + 28 pro1_tRNA + 14 pro2_tRNA + 14 proL_tRNA + 14 proM_tRNA + rib_70_elo2_b0596_14_cplx + 28 ser1_tRNA + 14 ser2_tRNA + 28 ser3_tRNA + 14 serT_tRNA + 112 serV_tRNA + 98 thr1_tRNA + 42 thr2_tRNA + 84 thr3_tRNA + 14 thrU_tRNA + 42 trpT_tRNA + 42 tyr1_tRNA + 112 val1_tRNA + 98 val2_tRNA + 70 val3_tRNA. tl_elo_b0596_14_rib2, no gene assigned.
- 247 EF-G.GTP + 27 EF-Tu.GTP.ala1-tRNA + 8 EF-Tu.GTP.ala2-tRNA + 11 EF-Tu.GTP.arg1-tRNA + EF-Tu.GTP.argX-tRNA + 7 EF-Tu.GTP.asn1-tRNA + 15 EF-Tu.GTP.asp1-tRNA + 2 EF-Tu.GTP.cysT-tRNA + 12 EF-Tu.GTP.gln1-tRNA + 6 EF-Tu.GTP.gln2-tRNA + 11 EF-Tu.GTP.glu1-tRNA + 20 EF-Tu.GTP.gly1-tRNA + 2 EF-Tu.GTP.glyT-tRNA + 4 EF-Tu.GTP.glyU-tRNA + 2 EF-Tu.GTP.hisR-tRNA + 11 EF-Tu.GTP.ile1-tRNA + 12 EF-Tu.GTP.leu1-tRNA + 2 EF-Tu.GTP.leu2-tRNA + 4 EF-Tu.GTP.leuU-tRNA + EF-Tu.GTP.leuW-tRNA + 2 EF-Tu.GTP.leuZ-tRNA + 8 EF-Tu.GTP.lys1-tRNA + 5 EF-Tu.GTP.met1-tRNA + 12 EF-Tu.GTP.phe1-tRNA + 2 EF-Tu.GTP.pro1-tRNA + EF-Tu.GTP.pro2-tRNA + EF-Tu.GTP.proL-tRNA + EF-Tu.GTP.proM-tRNA + 2 EF-Tu.GTP.ser1-tRNA + EF-Tu.GTP.ser2-tRNA + 2 EF-Tu.GTP.ser3-tRNA + EF-Tu.GTP.serT-tRNA + 8 EF-Tu.GTP.serV-tRNA + 7 EF-Tu.GTP.thr1-tRNA + 3 EF-Tu.GTP.thr2-tRNA + 6 EF-Tu.GTP.thr3-tRNA + EF-Tu.GTP.thrU-tRNA + 3 EF-Tu.GTP.trpT-tRNA + 3 EF-Tu.GTP.tyr1-tRNA + 8 EF-Tu.GTP.val1-tRNA + 7 EF-Tu.GTP.val2-tRNA + 5 EF-Tu.GTP.val3-tRNA + 1235 mg2 + rib_ini_b0596_1 -> rib_70_elo1_b0596_1_cplx. tl_elo_b0596_1_rib1, no gene assigned.
- 246 H2O + rib_70_elo1_b0596_1_cplx -> 246 EF-G.GDP + 246 EF-Tu.GDP + 26 ala1_tRNA + 8 ala2_tRNA + 11 arg1_tRNA + argX_tRNA + 7 asn1_tRNA + 15 asp1_tRNA + 2 cysT_tRNA + fmet_tRNA + 12 gln1_tRNA + 6 gln2_tRNA + 11 glu1_tRNA + 20 gly1_tRNA + 2 glyT_tRNA + 4 glyU_tRNA + 492 H+ + 2 hisR_tRNA + 11 ile1_tRNA + 12 leu1_tRNA + 2 leu2_tRNA + 4 leuU_tRNA + leuW_tRNA + 2 leuZ_tRNA + 8 lys1_tRNA + 5 met1_tRNA + 1235 mg2 + 12 phe1_tRNA + 492 Phosphate + 2 pro1_tRNA + pro2_tRNA + proL_tRNA + proM_tRNA + rib_70_elo2_b0596_1_cplx + 2 ser1_tRNA + ser2_tRNA + 2 ser3_tRNA + serT_tRNA + 8 serV_tRNA + 7 thr1_tRNA + 3 thr2_tRNA + 6 thr3_tRNA + thrU_tRNA + 3 trpT_tRNA + 3 tyr1_tRNA + 8 val1_tRNA + 7 val2_tRNA + 5 val3_tRNA. tl_elo_b0596_1_rib2, no gene assigned.
- 1729 EF-G.GTP + 189 EF-Tu.GTP.ala1-tRNA + 56 EF-Tu.GTP.ala2-tRNA + 77 EF-Tu.GTP.arg1-tRNA + 7 EF-Tu.GTP.argX-tRNA + 49 EF-Tu.GTP.asn1-tRNA + 105 EF-Tu.GTP.asp1-tRNA + 14 EF-Tu.GTP.cysT-tRNA + 84 EF-Tu.GTP.gln1-tRNA + 42 EF-Tu.GTP.gln2-tRNA + 77 EF-Tu.GTP.glu1-tRNA + 140 EF-Tu.GTP.gly1-tRNA + 14 EF-Tu.GTP.glyT-tRNA + 28 EF-Tu.GTP.glyU-tRNA + 14 EF-Tu.GTP.hisR-tRNA + 77 EF-Tu.GTP.ile1-tRNA + 84 EF-Tu.GTP.leu1-tRNA + 14 EF-Tu.GTP.leu2-tRNA + 28 EF-Tu.GTP.leuU-tRNA + 7 EF-Tu.GTP.leuW-tRNA + 14 EF-Tu.GTP.leuZ-tRNA + 56 EF-Tu.GTP.lys1-tRNA + 35 EF-Tu.GTP.met1-tRNA + 84 EF-Tu.GTP.phe1-tRNA + 14 EF-Tu.GTP.pro1-tRNA + 7 EF-Tu.GTP.pro2-tRNA + 7 EF-Tu.GTP.proL-tRNA + 7 EF-Tu.GTP.proM-tRNA + 14 EF-Tu.GTP.ser1-tRNA + 7 EF-Tu.GTP.ser2-tRNA + 14 EF-Tu.GTP.ser3-tRNA + 7 EF-Tu.GTP.serT-tRNA + 56 EF-Tu.GTP.serV-tRNA + 49 EF-Tu.GTP.thr1-tRNA + 21 EF-Tu.GTP.thr2-tRNA + 42 EF-Tu.GTP.thr3-tRNA + 7 EF-Tu.GTP.thrU-tRNA + 21 EF-Tu.GTP.trpT-tRNA + 21 EF-Tu.GTP.tyr1-tRNA + 56 EF-Tu.GTP.val1-tRNA + 49 EF-Tu.GTP.val2-tRNA + 35 EF-Tu.GTP.val3-tRNA + 8645 mg2 + rib_ini_b0596_7 -> rib_70_elo1_b0596_7_cplx. tl_elo_b0596_7_rib1, no gene assigned.
- 1722 H2O + rib_70_elo1_b0596_7_cplx -> 1722 EF-G.GDP + 1722 EF-Tu.GDP + 182 ala1_tRNA + 56 ala2_tRNA + 77 arg1_tRNA + 7 argX_tRNA + 49 asn1_tRNA + 105 asp1_tRNA + 14 cysT_tRNA + 7 fmet_tRNA + 84 gln1_tRNA + 42 gln2_tRNA + 77 glu1_tRNA + 140 gly1_tRNA + 14 glyT_tRNA + 28 glyU_tRNA + 3444 H+ + 14 hisR_tRNA + 77 ile1_tRNA + 84 leu1_tRNA + 14 leu2_tRNA + 28 leuU_tRNA + 7 leuW_tRNA + 14 leuZ_tRNA + 56 lys1_tRNA + 35 met1_tRNA + 8645 mg2 + 84 phe1_tRNA + 3444 Phosphate + 14 pro1_tRNA + 7 pro2_tRNA + 7 proL_tRNA + 7 proM_tRNA + rib_70_elo2_b0596_7_cplx + 14 ser1_tRNA + 7 ser2_tRNA + 14 ser3_tRNA + 7 serT_tRNA + 56 serV_tRNA + 49 thr1_tRNA + 21 thr2_tRNA + 42 thr3_tRNA + 7 thrU_tRNA + 21 trpT_tRNA + 21 tyr1_tRNA + 56 val1_tRNA + 49 val2_tRNA + 35 val3_tRNA. tl_elo_b0596_7_rib2, no gene assigned.
- 136 EF-G.GTP + 7 EF-Tu.GTP.ala1-tRNA + 3 EF-Tu.GTP.ala2-tRNA + 7 EF-Tu.GTP.arg1-tRNA + 3 EF-Tu.GTP.argX-tRNA + 4 EF-Tu.GTP.asn1-tRNA + 7 EF-Tu.GTP.asp1-tRNA + 5 EF-Tu.GTP.cysT-tRNA + 5 EF-Tu.GTP.gln1-tRNA + EF-Tu.GTP.gln2-tRNA + 8 EF-Tu.GTP.glu1-tRNA + 8 EF-Tu.GTP.gly1-tRNA + 6 EF-Tu.GTP.glyT-tRNA + EF-Tu.GTP.glyU-tRNA + 7 EF-Tu.GTP.hisR-tRNA + 3 EF-Tu.GTP.ile1-tRNA + 8 EF-Tu.GTP.leu1-tRNA + EF-Tu.GTP.leu2-tRNA + 3 EF-Tu.GTP.leuU-tRNA + EF-Tu.GTP.leuW-tRNA + 2 EF-Tu.GTP.leuZ-tRNA + 2 EF-Tu.GTP.lys1-tRNA + 5 EF-Tu.GTP.met1-tRNA + 3 EF-Tu.GTP.phe1-tRNA + 4 EF-Tu.GTP.pro1-tRNA + EF-Tu.GTP.ser2-tRNA + 2 EF-Tu.GTP.ser3-tRNA + 2 EF-Tu.GTP.serV-tRNA + 4 EF-Tu.GTP.thr1-tRNA + 2 EF-Tu.GTP.thr2-tRNA + 3 EF-Tu.GTP.thr3-tRNA + 3 EF-Tu.GTP.thrU-tRNA + 2 EF-Tu.GTP.trpT-tRNA + EF-Tu.GTP.tyr1-tRNA + 7 EF-Tu.GTP.val1-tRNA + 2 EF-Tu.GTP.val2-tRNA + 3 EF-Tu.GTP.val3-tRNA + 680 mg2 + rib_ini_b0597_1 -> rib_70_elo1_b0597_1_cplx. tl_elo_b0597_1_rib1, no gene assigned.
- 135 H2O + rib_70_elo1_b0597_1_cplx -> 135 EF-G.GDP + 135 EF-Tu.GDP + 7 ala1_tRNA + 3 ala2_tRNA + 7 arg1_tRNA + 3 argX_tRNA + 4 asn1_tRNA + 7 asp1_tRNA + 5 cysT_tRNA + fmet_tRNA + 5 gln1_tRNA + gln2_tRNA + 8 glu1_tRNA + 8 gly1_tRNA + 5 glyT_tRNA + glyU_tRNA + 270 H+ + 7 hisR_tRNA + 3 ile1_tRNA + 8 leu1_tRNA + leu2_tRNA + 3 leuU_tRNA + leuW_tRNA + 2 leuZ_tRNA + 2 lys1_tRNA + 5 met1_tRNA + 680 mg2 + 3 phe1_tRNA + 270 Phosphate + 4 pro1_tRNA + rib_70_elo2_b0597_1_cplx + ser2_tRNA + 2 ser3_tRNA + 2 serV_tRNA + 4 thr1_tRNA + 2 thr2_tRNA + 3 thr3_tRNA + 3 thrU_tRNA + 2 trpT_tRNA + tyr1_tRNA + 7 val1_tRNA + 2 val2_tRNA + 3 val3_tRNA. tl_elo_b0597_1_rib2, no gene assigned.
- 544 EF-G.GTP + 28 EF-Tu.GTP.ala1-tRNA + 12 EF-Tu.GTP.ala2-tRNA + 28 EF-Tu.GTP.arg1-tRNA + 12 EF-Tu.GTP.argX-tRNA + 16 EF-Tu.GTP.asn1-tRNA + 28 EF-Tu.GTP.asp1-tRNA + 20 EF-Tu.GTP.cysT-tRNA + 20 EF-Tu.GTP.gln1-tRNA + 4 EF-Tu.GTP.gln2-tRNA + 32 EF-Tu.GTP.glu1-tRNA + 32 EF-Tu.GTP.gly1-tRNA + 24 EF-Tu.GTP.glyT-tRNA + 4 EF-Tu.GTP.glyU-tRNA + 28 EF-Tu.GTP.hisR-tRNA + 12 EF-Tu.GTP.ile1-tRNA + 32 EF-Tu.GTP.leu1-tRNA + 4 EF-Tu.GTP.leu2-tRNA + 12 EF-Tu.GTP.leuU-tRNA + 4 EF-Tu.GTP.leuW-tRNA + 8 EF-Tu.GTP.leuZ-tRNA + 8 EF-Tu.GTP.lys1-tRNA + 20 EF-Tu.GTP.met1-tRNA + 12 EF-Tu.GTP.phe1-tRNA + 16 EF-Tu.GTP.pro1-tRNA + 4 EF-Tu.GTP.ser2-tRNA + 8 EF-Tu.GTP.ser3-tRNA + 8 EF-Tu.GTP.serV-tRNA + 16 EF-Tu.GTP.thr1-tRNA + 8 EF-Tu.GTP.thr2-tRNA + 12 EF-Tu.GTP.thr3-tRNA + 12 EF-Tu.GTP.thrU-tRNA + 8 EF-Tu.GTP.trpT-tRNA + 4 EF-Tu.GTP.tyr1-tRNA + 28 EF-Tu.GTP.val1-tRNA + 8 EF-Tu.GTP.val2-tRNA + 12 EF-Tu.GTP.val3-tRNA + 2720 mg2 + rib_ini_b0597_4 -> rib_70_elo1_b0597_4_cplx. tl_elo_b0597_4_rib1, no gene assigned.
- 540 H2O + rib_70_elo1_b0597_4_cplx -> 540 EF-G.GDP + 540 EF-Tu.GDP + 28 ala1_tRNA + 12 ala2_tRNA + 28 arg1_tRNA + 12 argX_tRNA + 16 asn1_tRNA + 28 asp1_tRNA + 20 cysT_tRNA + 4 fmet_tRNA + 20 gln1_tRNA + 4 gln2_tRNA + 32 glu1_tRNA + 32 gly1_tRNA + 20 glyT_tRNA + 4 glyU_tRNA + 1080 H+ + 28 hisR_tRNA + 12 ile1_tRNA + 32 leu1_tRNA + 4 leu2_tRNA + 12 leuU_tRNA + 4 leuW_tRNA + 8 leuZ_tRNA + 8 lys1_tRNA + 20 met1_tRNA + 2720 mg2 + 12 phe1_tRNA + 1080 Phosphate + 16 pro1_tRNA + rib_70_elo2_b0597_4_cplx + 4 ser2_tRNA + 8 ser3_tRNA + 8 serV_tRNA + 16 thr1_tRNA + 8 thr2_tRNA + 12 thr3_tRNA + 12 thrU_tRNA + 8 trpT_tRNA + 4 tyr1_tRNA + 28 val1_tRNA + 8 val2_tRNA + 12 val3_tRNA. tl_elo_b0597_4_rib2, no gene assigned.
- 1088 EF-G.GTP + 56 EF-Tu.GTP.ala1-tRNA + 24 EF-Tu.GTP.ala2-tRNA + 56 EF-Tu.GTP.arg1-tRNA + 24 EF-Tu.GTP.argX-tRNA + 32 EF-Tu.GTP.asn1-tRNA + 56 EF-Tu.GTP.asp1-tRNA + 40 EF-Tu.GTP.cysT-tRNA + 40 EF-Tu.GTP.gln1-tRNA + 8 EF-Tu.GTP.gln2-tRNA + 64 EF-Tu.GTP.glu1-tRNA + 64 EF-Tu.GTP.gly1-tRNA + 48 EF-Tu.GTP.glyT-tRNA + 8 EF-Tu.GTP.glyU-tRNA + 56 EF-Tu.GTP.hisR-tRNA + 24 EF-Tu.GTP.ile1-tRNA + 64 EF-Tu.GTP.leu1-tRNA + 8 EF-Tu.GTP.leu2-tRNA + 24 EF-Tu.GTP.leuU-tRNA + 8 EF-Tu.GTP.leuW-tRNA + 16 EF-Tu.GTP.leuZ-tRNA + 16 EF-Tu.GTP.lys1-tRNA + 40 EF-Tu.GTP.met1-tRNA + 24 EF-Tu.GTP.phe1-tRNA + 32 EF-Tu.GTP.pro1-tRNA + 8 EF-Tu.GTP.ser2-tRNA + 16 EF-Tu.GTP.ser3-tRNA + 16 EF-Tu.GTP.serV-tRNA + 32 EF-Tu.GTP.thr1-tRNA + 16 EF-Tu.GTP.thr2-tRNA + 24 EF-Tu.GTP.thr3-tRNA + 24 EF-Tu.GTP.thrU-tRNA + 16 EF-Tu.GTP.trpT-tRNA + 8 EF-Tu.GTP.tyr1-tRNA + 56 EF-Tu.GTP.val1-tRNA + 16 EF-Tu.GTP.val2-tRNA + 24 EF-Tu.GTP.val3-tRNA + 5440 mg2 + rib_ini_b0597_8 -> rib_70_elo1_b0597_8_cplx. tl_elo_b0597_8_rib1, no gene assigned.
- 1080 H2O + rib_70_elo1_b0597_8_cplx -> 1080 EF-G.GDP + 1080 EF-Tu.GDP + 56 ala1_tRNA + 24 ala2_tRNA + 56 arg1_tRNA + 24 argX_tRNA + 32 asn1_tRNA + 56 asp1_tRNA + 40 cysT_tRNA + 8 fmet_tRNA + 40 gln1_tRNA + 8 gln2_tRNA + 64 glu1_tRNA + 64 gly1_tRNA + 40 glyT_tRNA + 8 glyU_tRNA + 2160 H+ + 56 hisR_tRNA + 24 ile1_tRNA + 64 leu1_tRNA + 8 leu2_tRNA + 24 leuU_tRNA + 8 leuW_tRNA + 16 leuZ_tRNA + 16 lys1_tRNA + 40 met1_tRNA + 5440 mg2 + 24 phe1_tRNA + 2160 Phosphate + 32 pro1_tRNA + rib_70_elo2_b0597_8_cplx + 8 ser2_tRNA + 16 ser3_tRNA + 16 serV_tRNA + 32 thr1_tRNA + 16 thr2_tRNA + 24 thr3_tRNA + 24 thrU_tRNA + 16 trpT_tRNA + 8 tyr1_tRNA + 56 val1_tRNA + 16 val2_tRNA + 24 val3_tRNA. tl_elo_b0597_8_rib2, no gene assigned.